Phenylalanine, tyrosine and tryptophan biosynthesis in Moraxella catarrhalis BBH18
Subsystem of 1236608.7 (emmamglass/PATHGENN), a genome-scale metabolic model of Moraxella catarrhalis BBH18. It holds 18 reactions and 21 genes.
The model file names no subsystems; reactions are grouped by the subsystem or pathway that their identifiers have in BiGG, VMH, KEGG or MetaCyc, so a group may be only a fragment of its pathway.
Identifiers like bvv:BHK69_04885 are KEGG genes, often of other species, which seem to stand in for this genome's matching genes.

reaction | equation | compartment | EC | gene rule | PMID
rxn19253_c: L-Arogenate hydro-lyase (decarboxylating) | Pretyrosine + H+ → L-Phenylalanine + H2O + CO2 | cytosol | 4.2.1.51, 4.2.1.91 | bvv:BHK69_04885 or msa:Mycsm_04763 or pcaf:DSC91_003331 or mct:MCR_0887 | -
rxn27110_c: Shikimate 5-Dehydrogenase | Shikimate + NADP ⇌ 3-Dehydroshikimate + NADPH + H+ | cytosol | 1.1.1.25, 1.1.1.282 | mct:MCR_0233 | -
rxn30580_c: 3-DEHYDROQUINATE-DEHYDRATASE-RXN | 5-Dehydroquinate ⇌ H2O + 3-Dehydroshikimate | cytosol | 4.2.1.10 | mct:MCR_1100 | -
rxn37694_c: L-arogenate:2-oxoglutarate aminotransferase | Oxaloacetate + Pretyrosine ⇌ L-Aspartate + Prephenate | cytosol | 2.6.1.57, 2.6.1.78 | mct:MCR_1818 | -
rxn33346_c: Prephenate Dehydratase | Prephenate + H+ → Phenylpyruvate + H2O + CO2 | cytosol | 4.2.1.51, 4.2.1.91 | bvv:BHK69_04885 or msa:Mycsm_04763 or pcaf:DSC91_003331 or mct:MCR_0887 | -
rxn38069_c: Dahpsyn-Rxn.N | D-Erythrose4-phosphate + H2O + Phosphoenolpyruvate → DAHP + Phosphate | cytosol | 2.5.1.54, 4.1.2.15 | mcat:MC25239_01135 | -
rxn32559_c: 3-Dehydroquinate-Synthase-Rxn.D | DAHP → 5-Dehydroquinate + Phosphate | cytosol | 4.2.3.4 | mct:MCR_1437 or roo:G5S37_04910 | -
rxn38710_c: ATP:shikimate 3-phosphotransferase | ATP + Shikimate ⇌ ADP + H+ + 3-phosphoshikimate | cytosol | 2.7.1.71 | roo:G5S37_04910 or mct:MCR_1438 | -
rxn33166_c: 3-Phosphoshikimate 1-Carboxyvinyltransferase | 3-phosphoshikimate + Phosphoenolpyruvate → 5-O--1-Carboxyvinyl-3-phosphoshikimate + Phosphate | cytosol | 2.5.1.19 | mboi:DQF64_04025 | -
rxn32460_c: Chorismate Synthase | 5-O--1-Carboxyvinyl-3-phosphoshikimate → Phosphate + Chorismate | cytosol | 4.2.3.5 | mct:MCR_1155 | -
rxn38043_c: ANS | L-Glutamine + Chorismate → Pyruvate + L-Glutamate + Anthranilate + H+ | cytosol | 4.1.3.27 | mct:MCR_0243 or mct:MCR_0853 | -
rxn38274_c: ANPRT | Anthranilate + PRPP → N-5-phosphoribosyl-anthranilate + PPi + H+ | cytosol | 2.4.2.18 | mct:MCR_0852 or daa:AKL17_1428 | -
rxn28082_c: Pra Isomerase | N-5-phosphoribosyl-anthranilate ⇌ 1-(2-carboxyphenylamino)-1-deoxyribulose 5-phosphate | cytosol | 5.3.1.24 | mct:MCR_1428 | -
rxn33706_c: 1-(2-Carboxyphenylamino)-1-deoxy-D-ribulose-5-phosphate | H+ + 1-(2-carboxyphenylamino)-1-deoxyribulose 5-phosphate → H2O + CO2 + Indoleglycerol phosphate | cytosol | 4.1.1.48 | mct:MCR_0851 | -
rxn33281_c: (1S,2R)-1-C-(Indol-3-Yl)Glycerol 3-Phosphate D-Glyceraldehyde-3-Phosphate-Lyase | Indoleglycerol phosphate ⇌ Glyceraldehyde3-phosphate + indol | cytosol | 4.1.2.8, 4.2.1.20 | mct:MCR_1426 or mct:MCR_1425 | -
rxn30979_c: L-Serine hydro-lyase (adding indoleglycerol-phosphate) | L-Serine + indol → L-Tryptophan + H2O | cytosol | 4.2.1.122, 4.2.1.20 | mct:MCR_1426 or mct:MCR_1425 | -
rxn32242_c: Chorismate Pyruvate-Lyase (Amino-Accepting; Anthranilate-Forming) | NH3 + Chorismate → H2O + Pyruvate + H+ + Anthranilate | cytosol | 4.1.3.27 | mct:MCR_0243 or mct:MCR_0853 | -
rxn33299_c: Chorismate Mutase | Chorismate → Prephenate | cytosol | 5.4.99.5 | mct:MCR_0887 | -